A KEGG organism pathway
Organism: Ehrlichia chaffeensis Saint Vincent (Prokaryotes > Bacteria > Alphaproteobacteria > Ehrlichia)
The steps and any description are KEGG's general ones. This genome's genes are matched to them by orthology.

Reaction sequence 1 (genes listed for only part of it)
1. GTP => Formamidopyrimidine nucleoside triphosphate. GTP + H2O <=> Formamidopyrimidine nucleoside triphosphate (R00428, EC 3.5.4.16). Catalysed by GTP cyclohydrolase IA: ECHSTV_0471.
2. Formamidopyrimidine nucleoside triphosphate => 2,5-Diaminopyrimidine nucleoside triphosphate. Formamidopyrimidine nucleoside triphosphate + H2O <=> 2,5-Diaminopyrimidine nucleoside triphosphate + Formate (R05046, EC 3.5.4.16). Catalysed by GTP cyclohydrolase IA: ECHSTV_0471.
3. 2,5-Diaminopyrimidine nucleoside triphosphate <=> 2,5-Diamino-6-(5'-triphosphoryl-3',4'-trihydroxy-2'-oxopentyl)-amino-4-oxopyrimidine (R05048, EC 3.5.4.16). Catalysed by GTP cyclohydrolase IA: ECHSTV_0471.
4. 2,5-Diamino-6-(5'-triphosphoryl-3',4'-trihydroxy-2'-oxopentyl)-amino-4-oxopyrimidine => 7,8-Dihydroneopterin 3'-triphosphate. 7,8-Dihydroneopterin 3'-triphosphate + H2O <=> 2,5-Diamino-6-(5'-triphosphoryl-3',4'-trihydroxy-2'-oxopentyl)-amino-4-oxopyrimidine (R04639, EC 3.5.4.16). Catalysed by GTP cyclohydrolase IA: ECHSTV_0471.
5. 7,8-Dihydroneopterin 3'-triphosphate => Dihydroneopterin phosphate. Reaction R04638. No gene is listed for this step.
6. Dihydroneopterin phosphate => 7,8-Dihydroneopterin. Reaction R04621. No gene is listed for this step.
7. 7,8-Dihydroneopterin => 6-(Hydroxymethyl)-7,8-dihydropterin. 7,8-Dihydroneopterin <=> Glycolaldehyde + 6-(Hydroxymethyl)-7,8-dihydropterin (R03504, EC 4.1.2.25). Catalysed by 7,8-dihydroneopterin aldolase/epimerase/oxygenase: ECHSTV_0480.
8. 6-(Hydroxymethyl)-7,8-dihydropterin => 6-Hydroxymethyl-7,8-dihydropterin diphosphate. ATP + 6-(Hydroxymethyl)-7,8-dihydropterin <=> AMP + 6-Hydroxymethyl-7,8-dihydropterin diphosphate (R03503, EC 2.7.6.3). Catalysed by 2-amino-4-hydroxy-6-hydroxymethyldihydropteridine diphosphokinase: folK (ECHSTV_0748).
9. From the product of step 7: 6-(Hydroxymethyl)-7,8-dihydropterin => Dihydropteroate. 6-(Hydroxymethyl)-7,8-dihydropterin + 4-Aminobenzoate <=> Dihydropteroate + H2O (R03066, EC 2.5.1.15). Catalysed by dihydropteroate synthase: folP (ECHSTV_0722).
10. From the product of step 8: 6-Hydroxymethyl-7,8-dihydropterin diphosphate => Dihydropteroate. 6-Hydroxymethyl-7,8-dihydropterin diphosphate + 4-Aminobenzoate <=> Diphosphate + Dihydropteroate (R03067, EC 2.5.1.15). Catalysed by dihydropteroate synthase: folP.
11. Dihydropteroate => Dihydrofolate. ATP + Dihydropteroate + L-Glutamate <=> ADP + Orthophosphate + Dihydrofolate (R02237, EC 6.3.2.12, 6.3.2.17). Catalysed by dihydrofolate synthase / folylpolyglutamate synthase: folC (ECHSTV_0424).
12. Dihydrofolate <=> Tetrahydrofolate. Reaction R00936 or R00939. No gene is listed for this step.

Further reactions
* GTP => 2,5-Diamino-6-(5-phospho-D-ribosylamino)pyrimidin-4(3H)-one. GTP + 4 H2O <=> Formate + 2,5-Diamino-6-(5-phospho-D-ribosylamino)pyrimidin-4(3H)-one + 2 Orthophosphate (R00425, EC 3.5.4.25). Catalysed by GTP cyclohydrolase II: ECHSTV_1014.
* 7,8-Dihydroneopterin => 7,8-Dihydroxanthopterin. 7,8-Dihydroneopterin + Oxygen <=> 7,8-Dihydroxanthopterin + Formate + Glycolaldehyde (R11037, EC 1.13.11.81). Catalysed by 7,8-dihydroneopterin aldolase/epimerase/oxygenase: ECHSTV_0480.
* 7,8-Dihydroneopterin <=> 7,8-Dihydromonapterin (R11073, EC 5.1.99.8). Catalysed by 7,8-dihydroneopterin aldolase/epimerase/oxygenase: ECHSTV_0480.
* Tetrahydrofolate <=> THF-L-glutamate. ATP + Tetrahydrofolate + L-Glutamate <=> ADP + Orthophosphate + THF-L-glutamate (R00942, EC 6.3.2.17). Catalysed by dihydrofolate synthase / folylpolyglutamate synthase: folC.
* THF-polyglutamate <=> THF-polyglutamate. ATP + THF-polyglutamate(n) + L-Glutamate <=> ADP + Orthophosphate + THF-polyglutamate(n+1) (R04241, EC 6.3.2.17). Catalysed by dihydrofolate synthase / folylpolyglutamate synthase: folC.

The pathway described above: Folate biosynthesis - Ehrlichia chaffeensis Saint Vincent
KEGG pathway echv00790
Class: Metabolism > Metabolism of cofactors and vitamins
